A KEGG organism pathway
Organism: Elizabethkingia sp. JS20170427COW (Prokaryotes > Bacteria > Bacteroidota > Elizabethkingia)
Projected from a reference pathway through KEGG orthologs, so not all of it need apply to this organism.

## Reaction sequence 1
(1) UMP <=> UDP. ATP + UMP <=> ADP + UDP (R00158, EC 2.7.4.22). Catalysed by uridylate kinase: FGE20_01735.
(2) UDP <=> UTP. ATP + UDP <=> ADP + UTP (R00156, EC 2.7.4.6). Catalysed by nucleoside-diphosphate kinase: FGE20_00885.
(3) UTP => CTP. ATP + UTP + Ammonia <=> ADP + Orthophosphate + CTP (R00571, EC 6.3.4.2). Catalysed by CTP synthase: FGE20_03250. Alternatively: ATP + UTP + L-Glutamine + H2O <=> ADP + Orthophosphate + CTP + L-Glutamate (R00573, EC 6.3.4.2). Catalysed by CTP synthase: FGE20_03250.
(4) CTP <=> CDP. ATP + CDP <=> ADP + CTP (R00570, EC 2.7.4.6). Catalysed by nucleoside-diphosphate kinase: FGE20_00885.

## Reaction sequence 2
(1) L-Aspartate => Iminoaspartate. L-Aspartate + Oxygen <=> Iminoaspartate + Hydrogen peroxide (R00481, EC 1.4.3.16). Catalysed by L-aspartate oxidase: nadB (FGE20_04050).
(2) Iminoaspartate => Quinolinate. Quinolinate + 2 H2O + Orthophosphate <=> Iminoaspartate + Glycerone phosphate (R04292, EC 2.5.1.72). Catalysed by quinolinate synthase: nadA (FGE20_03210).
(3) Quinolinate => Nicotinate D-ribonucleotide. Nicotinate D-ribonucleotide + Diphosphate + CO2 <=> Quinolinate + 5-Phospho-alpha-D-ribose 1-diphosphate (R03348, EC 2.4.2.19). Catalysed by nicotinate-nucleotide pyrophosphorylase (carboxylating): nadC (FGE20_04045).
(4) Nicotinate D-ribonucleotide => Deamino-NAD+. ATP + Nicotinate D-ribonucleotide <=> Diphosphate + Deamino-NAD+ (R03005, EC 2.7.7.18). Catalysed by nicotinate-nucleotide adenylyltransferase: FGE20_07135.
(5) Deamino-NAD+ => NAD+. ATP + Deamino-NAD+ + Ammonia <=> AMP + Diphosphate + NAD+ (R00189, EC 6.3.1.5). Catalysed by NAD+ synthase: nadE (FGE20_01875).

## Reaction sequence 3
(1) Pantothenate => D-4'-Phosphopantothenate. ATP + Pantothenate <=> ADP + D-4'-Phosphopantothenate (R03018, EC 2.7.1.33). Catalysed by type III pantothenate kinase: FGE20_05100.
(2) D-4'-Phosphopantothenate => (R)-4'-Phosphopantothenoyl-L-cysteine. CTP + D-4'-Phosphopantothenate + L-Cysteine <=> CMP + Diphosphate + (R)-4'-Phosphopantothenoyl-L-cysteine (R04231, EC 6.3.2.5). Catalysed by phosphopantothenoylcysteine decarboxylase / phosphopantothenate---cysteine ligase: coaBC (FGE20_05420).
(3) (R)-4'-Phosphopantothenoyl-L-cysteine => Pantetheine 4'-phosphate. (R)-4'-Phosphopantothenoyl-L-cysteine <=> Pantetheine 4'-phosphate + CO2 (R03269, EC 4.1.1.36). Catalysed by phosphopantothenoylcysteine decarboxylase / phosphopantothenate---cysteine ligase: coaBC.
(4) Pantetheine 4'-phosphate => Dephospho-CoA. ATP + Pantetheine 4'-phosphate <=> Diphosphate + Dephospho-CoA (R03035, EC 2.7.7.3). Catalysed by pantetheine-phosphate adenylyltransferase: coaD (FGE20_03080).
(5) Dephospho-CoA => CoA. ATP + Dephospho-CoA <=> ADP + CoA (R00130, EC 2.7.1.24). Catalysed by dephospho-CoA kinase: FGE20_06310.

## Reaction sequence 4
(1) IMP => N6-(1,2-Dicarboxyethyl)-AMP. GTP + IMP + L-Aspartate <=> GDP + Orthophosphate + N6-(1,2-Dicarboxyethyl)-AMP (R01135, EC 6.3.4.4). Catalysed by adenylosuccinate synthase: FGE20_09715.
(2) N6-(1,2-Dicarboxyethyl)-AMP => AMP. N6-(1,2-Dicarboxyethyl)-AMP <=> Fumarate + AMP (R01083, EC 4.3.2.2). Catalysed by adenylosuccinate lyase: FGE20_10635.
(3) AMP => ADP. ATP + AMP <=> 2 ADP (R00127, EC 2.7.4.3). Catalysed by adenylate kinase: FGE20_00840.
(4) ADP => ATP. ATP + NDP <=> ADP + Nucleoside triphosphate (R00331, EC 2.7.4.6). Catalysed by nucleoside-diphosphate kinase: FGE20_00885.

## Reaction sequence 5
(1) Octanoyl-[acp] => [Lipoyl-carrier protein E2]-N6-octanoyl-L-lysine. Octanoyl-[acp] + Lipoyl-carrier protein E2 <=> [Lipoyl-carrier protein E2]-N6-octanoyl-L-lysine + Acyl-carrier protein (R12427, EC 2.3.1.181). Catalysed by lipoyl(octanoyl) transferase: lipB (FGE20_00475).
(2) [Lipoyl-carrier protein E2]-N6-octanoyl-L-lysine => Enzyme N6-(dihydrolipoyl)lysine. [Lipoyl-carrier protein E2]-N6-octanoyl-L-lysine + [Fe-S] cluster scaffold protein carrying a [4Fe-4S]2+ cluster + 2 S-Adenosyl-L-methionine + 2 Reduced [2Fe-2S] ferredoxin + 8 H+ <=> Enzyme N6-(dihydrolipoyl)lysine + [Fe-S] cluster scaffold protein + 2 Hydrogen sulfide + 4 Fe2+ + 2 L-Methionine + 2 5'-Deoxyadenosine + 2 Oxidized [2Fe-2S] ferredoxin (R12423, EC 2.8.1.8). Catalysed by lipoyl synthase: lipA (FGE20_10580).
(3) From the substrate of step 1: Octanoyl-[acp] => [Glycine cleavage system H]-N6-octanoyl-L-lysine. Octanoyl-[acp] + Glycine cleavage system H <=> [Glycine cleavage system H]-N6-octanoyl-L-lysine + Acyl-carrier protein (R12428, EC 2.3.1.181). Catalysed by lipoyl(octanoyl) transferase: lipB.
(4) [Glycine cleavage system H]-N6-octanoyl-L-lysine => Dihydrolipoylprotein. [Glycine cleavage system H]-N6-octanoyl-L-lysine + [Fe-S] cluster scaffold protein carrying a [4Fe-4S]2+ cluster + 2 S-Adenosyl-L-methionine + 2 Reduced [2Fe-2S] ferredoxin + 8 H+ <=> Dihydrolipoylprotein + [Fe-S] cluster scaffold protein + 2 Hydrogen sulfide + 4 Fe2+ + 2 L-Methionine + 2 5'-Deoxyadenosine + 2 Oxidized [2Fe-2S] ferredoxin (R12424, EC 2.8.1.8). Catalysed by lipoyl synthase: lipA.

## Reaction sequence 6
(1) L-Glutamate => L-Glutamyl-tRNA(Glu). tRNA(Glu) + L-Glutamate + ATP <=> L-Glutamyl-tRNA(Glu) + Diphosphate + AMP (R05578, EC 6.1.1.24). Catalysed by nondiscriminating glutamyl-tRNA synthetase: FGE20_06145.
(2) L-Glutamyl-tRNA(Glu) => (S)-4-Amino-5-oxopentanoate. L-Glutamyl-tRNA(Glu) + NADPH + H+ <=> (S)-4-Amino-5-oxopentanoate + tRNA(Glu) + NADP+ (R04109, EC 1.2.1.70). Catalysed by glutamyl-tRNA reductase: hemA (FGE20_04525).
(3) (S)-4-Amino-5-oxopentanoate => 5-Aminolevulinate. 5-Aminolevulinate <=> (S)-4-Amino-5-oxopentanoate (R02272, EC 5.4.3.8). Catalysed by glutamate-1-semialdehyde 2,1-aminomutase: hemL (FGE20_01995).
(4) 5-Aminolevulinate => Porphobilinogen. 2 5-Aminolevulinate <=> Porphobilinogen + 2 H2O (R00036, EC 4.2.1.24). Catalysed by porphobilinogen synthase: hemB (FGE20_10485).
(5) Porphobilinogen => Hydroxymethylbilane. 4 Porphobilinogen + H2O <=> Hydroxymethylbilane + 4 Ammonia (R00084, EC 2.5.1.61). Catalysed by hydroxymethylbilane synthase: hemC (FGE20_04520).
(6) Hydroxymethylbilane => Uroporphyrinogen III. Hydroxymethylbilane <=> Uroporphyrinogen III + H2O (R03165, EC 4.2.1.75). Catalysed by uroporphyrinogen-III synthase: FGE20_04360, FGE20_04515.
(7) Uroporphyrinogen III => Coproporphyrinogen III. Uroporphyrinogen III <=> Coproporphyrinogen III + 4 CO2 (R03197, EC 4.1.1.37). Catalysed by uroporphyrinogen decarboxylase: hemE (FGE20_04510).
(8) Coproporphyrinogen III => Protoporphyrinogen IX. Coproporphyrinogen III + Oxygen <=> Protoporphyrinogen IX + 2 CO2 + 2 H2O (R03220, EC 1.3.3.3). Catalysed by coproporphyrinogen III oxidase: hemF (FGE20_02055). Alternatively: Coproporphyrinogen III + 2 S-Adenosyl-L-methionine <=> Protoporphyrinogen IX + 2 CO2 + 2 L-Methionine + 2 5'-Deoxyadenosine (R06895, EC 1.3.98.3). Catalysed by oxygen-independent coproporphyrinogen III oxidase: hemN (FGE20_01815).
(9) Protoporphyrinogen IX => Protoporphyrin. Protoporphyrinogen IX + 3 Acceptor <=> Protoporphyrin + 3 Reduced acceptor (R12605, EC 1.3.99.-). Catalysed by protoporphyrinogen IX oxidase: FGE20_00365.
(10) Protoporphyrin => Heme. Protoporphyrin + Fe2+ <=> Heme + 2 H+ (R00310, EC 4.98.1.1). Catalysed by protoporphyrin/coproporphyrin ferrochelatase: FGE20_06805.

## Reaction sequence 7 (genes listed for only part of it)
(1) GTP => 2,5-Diamino-6-(5-phospho-D-ribosylamino)pyrimidin-4(3H)-one. GTP + 4 H2O <=> Formate + 2,5-Diamino-6-(5-phospho-D-ribosylamino)pyrimidin-4(3H)-one + 2 Orthophosphate (R00425, EC 3.5.4.25). Catalysed by GTP cyclohydrolase II: ribA (FGE20_07570); 3,4-dihydroxy 2-butanone 4-phosphate synthase / GTP cyclohydrolase II: ribB (FGE20_07145).
(2) 2,5-Diamino-6-(5-phospho-D-ribosylamino)pyrimidin-4(3H)-one => 5-Amino-6-(5'-phosphoribosylamino)uracil. 2,5-Diamino-6-(5-phospho-D-ribosylamino)pyrimidin-4(3H)-one + H2O <=> 5-Amino-6-(5'-phosphoribosylamino)uracil + Ammonia (R03459, EC 3.5.4.26). Catalysed by diaminohydroxyphosphoribosylaminopyrimidine deaminase / 5-amino-6-(5-phosphoribosylamino)uracil reductase: ribD (FGE20_08115).
(3) 5-Amino-6-(5'-phosphoribosylamino)uracil => 5-Amino-6-(5'-phospho-D-ribitylamino)uracil. 5-Amino-6-(5'-phospho-D-ribitylamino)uracil + NADP+ <=> 5-Amino-6-(5'-phosphoribosylamino)uracil + NADPH + H+ (R03458, EC 1.1.1.193). Catalysed by diaminohydroxyphosphoribosylaminopyrimidine deaminase / 5-amino-6-(5-phosphoribosylamino)uracil reductase: ribD.
(4) 5-Amino-6-(5'-phospho-D-ribitylamino)uracil => 5-Amino-6-(1-D-ribitylamino)uracil. Reaction R07280. No gene is listed for this step.
(5) New starting compound: D-Ribulose 5-phosphate => L-3,4-Dihydroxybutan-2-one 4-phosphate. D-Ribulose 5-phosphate <=> L-3,4-Dihydroxybutan-2-one 4-phosphate + Formate (R07281, EC 4.1.99.12). Catalysed by 3,4-dihydroxy 2-butanone 4-phosphate synthase / GTP cyclohydrolase II: ribB.
(6) 5-Amino-6-(1-D-ribitylamino)uracil + L-3,4-Dihydroxybutan-2-one 4-phosphate => 6,7-Dimethyl-8-(D-ribityl)lumazine. 5-Amino-6-(1-D-ribitylamino)uracil + L-3,4-Dihydroxybutan-2-one 4-phosphate <=> 6,7-Dimethyl-8-(D-ribityl)lumazine + 2 H2O + Orthophosphate (R04457, EC 2.5.1.78). Catalysed by 6,7-dimethyl-8-ribityllumazine synthase: FGE20_05825.
(7) 6,7-Dimethyl-8-(D-ribityl)lumazine => Riboflavin. 2 6,7-Dimethyl-8-(D-ribityl)lumazine <=> Riboflavin + 5-Amino-6-(1-D-ribitylamino)uracil (R00066, EC 2.5.1.9). Catalysed by riboflavin synthase: FGE20_06040.
(8) Riboflavin => FMN. ATP + Riboflavin <=> ADP + FMN (R00549, EC 2.7.1.26). Catalysed by riboflavin kinase / FMN adenylyltransferase: FGE20_01865.
(9) FMN => FAD. ATP + FMN <=> Diphosphate + FAD (R00161, EC 2.7.7.2). Catalysed by riboflavin kinase / FMN adenylyltransferase: FGE20_01865.

## Reaction sequence 8 (genes listed for only part of it)
(1) Chorismate <=> Isochorismate. Reaction R01717. No gene is listed for this step.
(2) Isochorismate => 2-Succinyl-5-enolpyruvyl-6-hydroxy-3-cyclohexene-1-carboxylate. Isochorismate + 2-Oxoglutarate <=> 2-Succinyl-5-enolpyruvyl-6-hydroxy-3-cyclohexene-1-carboxylate + CO2 (R08165, EC 2.2.1.9). Catalysed by 2-succinyl-5-enolpyruvyl-6-hydroxy-3-cyclohexene-1-carboxylate synthase: menD (FGE20_05255).
(3) 2-Succinyl-5-enolpyruvyl-6-hydroxy-3-cyclohexene-1-carboxylate => (1R,6R)-6-Hydroxy-2-succinylcyclohexa-2,4-diene-1-carboxylate. Reaction R08166. No gene is listed for this step.
(4) (1R,6R)-6-Hydroxy-2-succinylcyclohexa-2,4-diene-1-carboxylate => 2-Succinylbenzoate. 2-Succinylbenzoate + H2O <=> (1R,6R)-6-Hydroxy-2-succinylcyclohexa-2,4-diene-1-carboxylate (R04031, EC 4.2.1.113). Catalysed by o-succinylbenzoate synthase: menC (FGE20_07160).
(5) 2-Succinylbenzoate => 2-Succinylbenzoyl-CoA. ATP + 2-Succinylbenzoate + CoA <=> AMP + Diphosphate + 2-Succinylbenzoyl-CoA (R04030, EC 6.2.1.26). Catalysed by o-succinylbenzoate---CoA ligase: FGE20_01500.
(6) 2-Succinylbenzoyl-CoA => 1,4-Dihydroxy-2-naphthoyl-CoA. 2-Succinylbenzoyl-CoA <=> 1,4-Dihydroxy-2-naphthoyl-CoA + H2O (R07263, EC 4.1.3.36). Catalysed by naphthoate synthase: FGE20_00445.
(7) 1,4-Dihydroxy-2-naphthoyl-CoA => 1,4-Dihydroxy-2-naphthoate. 1,4-Dihydroxy-2-naphthoyl-CoA + H2O <=> 1,4-Dihydroxy-2-naphthoate + CoA (R07262, EC 3.1.2.28). Catalysed by 1,4-dihydroxy-2-naphthoyl-CoA hydrolase: FGE20_09440.
(8) 1,4-Dihydroxy-2-naphthoate + all-trans-Polyprenyl diphosphate => Demethylmenaquinol. all-trans-Polyprenyl diphosphate + 1,4-Dihydroxy-2-naphthoate <=> Demethylmenaquinol + Diphosphate + CO2 (R10757, EC 2.5.1.74). Catalysed by 1,4-dihydroxy-2-naphthoate polyprenyltransferase: menA (FGE20_00450).
(9) Demethylmenaquinol => Menaquinol. Demethylmenaquinol + S-Adenosyl-L-methionine <=> Menaquinol + S-Adenosyl-L-homocysteine (R09736, EC 2.1.1.163). Catalysed by demethylmenaquinone methyltransferase / 2-methoxy-6-polyprenyl-1,4-benzoquinol methylase: ubiE (FGE20_09775).

## Reaction sequence 9 (genes listed for only part of it)
(1) GTP => 2,5-Diamino-6-(5-phospho-D-ribosylamino)pyrimidin-4(3H)-one. Reaction R00425 (ribA, ribB), as in step 1 of reaction sequence 7.
(2) 2,5-Diamino-6-(5-phospho-D-ribosylamino)pyrimidin-4(3H)-one => Dihydroneopterin phosphate. Reaction R11072. No gene is listed for this step.
(3) Dihydroneopterin phosphate => 7,8-Dihydroneopterin. Reaction R04621. No gene is listed for this step.
(4) 7,8-Dihydroneopterin => 6-(Hydroxymethyl)-7,8-dihydropterin. 7,8-Dihydroneopterin <=> Glycolaldehyde + 6-(Hydroxymethyl)-7,8-dihydropterin (R03504, EC 4.1.2.25). Catalysed by 7,8-dihydroneopterin aldolase/epimerase/oxygenase: folB (FGE20_03205).
(5) 6-(Hydroxymethyl)-7,8-dihydropterin => 6-Hydroxymethyl-7,8-dihydropterin diphosphate. ATP + 6-(Hydroxymethyl)-7,8-dihydropterin <=> AMP + 6-Hydroxymethyl-7,8-dihydropterin diphosphate (R03503, EC 2.7.6.3). Catalysed by 2-amino-4-hydroxy-6-hydroxymethyldihydropteridine diphosphokinase: folK (FGE20_06815).
(6) From the product of step 4: 6-(Hydroxymethyl)-7,8-dihydropterin => Dihydropteroate. 6-(Hydroxymethyl)-7,8-dihydropterin + 4-Aminobenzoate <=> Dihydropteroate + H2O (R03066, EC 2.5.1.15). Catalysed by dihydropteroate synthase: folP (FGE20_08985).
(7) From the product of step 5: 6-Hydroxymethyl-7,8-dihydropterin diphosphate => Dihydropteroate. 6-Hydroxymethyl-7,8-dihydropterin diphosphate + 4-Aminobenzoate <=> Diphosphate + Dihydropteroate (R03067, EC 2.5.1.15). Catalysed by dihydropteroate synthase: folP.
(8) Dihydropteroate => Dihydrofolate. ATP + Dihydropteroate + L-Glutamate <=> ADP + Orthophosphate + Dihydrofolate (R02237, EC 6.3.2.12, 6.3.2.17). Catalysed by dihydrofolate synthase / folylpolyglutamate synthase: FGE20_04255.
(9) Dihydrofolate <=> Tetrahydrofolate. Tetrahydrofolate + NAD+ <=> Dihydrofolate + NADH + H+ (R00936, EC 1.5.1.3). Catalysed by dihydrofolate reductase: FGE20_03485. Alternatively: Tetrahydrofolate + NADP+ <=> Dihydrofolate + NADPH + H+ (R00939, EC 1.5.1.3). Catalysed by dihydrofolate reductase: FGE20_03485.

## Reaction sequence 10 (genes listed for only part of it)
(1) Sulfur-carrier protein => Adenylyl-[sulfur-carrier protein]. Reaction R07459. No gene is listed for this step.
(2) Adenylyl-[sulfur-carrier protein] => Thiocarboxy-[sulfur-carrier protein]. Reaction R07461. No gene is listed for this step.
(3) New starting compound: L-Tyrosine => Iminoglycine. L-Tyrosine + S-Adenosyl-L-methionine + Reduced acceptor <=> Iminoglycine + 4-Cresol + 5'-Deoxyadenosine + L-Methionine + Acceptor (R10246, EC 4.1.99.19). Catalysed by 2-iminoacetate synthase: thiH (FGE20_09870).
(4) 1-Deoxy-D-xylulose 5-phosphate + Iminoglycine + Thiocarboxy-[sulfur-carrier protein] => 2-[(2R,5Z)-2-Carboxy-4-methylthiazol-5(2H)-ylidene]ethyl phosphate. 1-Deoxy-D-xylulose 5-phosphate + Iminoglycine + Thiocarboxy-[sulfur-carrier protein] <=> 2-[(2R,5Z)-2-Carboxy-4-methylthiazol-5(2H)-ylidene]ethyl phosphate + Sulfur-carrier protein + 2 H2O (R10247, EC 2.8.1.10). Catalysed by thiazole synthase: FGE20_09875.
(5) 2-[(2R,5Z)-2-Carboxy-4-methylthiazol-5(2H)-ylidene]ethyl phosphate => 2-(2-Carboxy-4-methylthiazol-5-yl)ethyl phosphate. Reaction R09977. No gene is listed for this step.
(6) New starting compound: Aminoimidazole ribotide => 4-Amino-2-methyl-5-(phosphooxymethyl)pyrimidine. Aminoimidazole ribotide + S-Adenosyl-L-methionine <=> 4-Amino-2-methyl-5-(phosphooxymethyl)pyrimidine + 5'-Deoxyadenosine + L-Methionine + Formate + CO (R03472, EC 4.1.99.17). Catalysed by phosphomethylpyrimidine synthase: thiC (FGE20_09895).
(7) 4-Amino-2-methyl-5-(phosphooxymethyl)pyrimidine => 4-Amino-5-hydroxymethyl-2-methylpyrimidine diphosphate. ATP + 4-Amino-2-methyl-5-(phosphooxymethyl)pyrimidine <=> ADP + 4-Amino-5-hydroxymethyl-2-methylpyrimidine diphosphate (R04509, EC 2.7.4.7). Catalysed by hydroxymethylpyrimidine/phosphomethylpyrimidine kinase: FGE20_09885, thiD (FGE20_10725).
(8) 4-Amino-5-hydroxymethyl-2-methylpyrimidine diphosphate + 2-(2-Carboxy-4-methylthiazol-5-yl)ethyl phosphate => Thiamin monophosphate. 4-Amino-5-hydroxymethyl-2-methylpyrimidine diphosphate + 2-(2-Carboxy-4-methylthiazol-5-yl)ethyl phosphate <=> Thiamin monophosphate + Diphosphate + CO2 (R10712, EC 2.5.1.3). Catalysed by thiamine-phosphate pyrophosphorylase: thiE (FGE20_09880), FGE20_09890, thiE (FGE20_10720).
(9) Thiamin monophosphate => Thiamin diphosphate. ATP + Thiamin monophosphate <=> ADP + Thiamin diphosphate (R00617, EC 2.7.4.16). Catalysed by thiamine-monophosphate kinase: thiL (FGE20_04435).

## Reaction sequence 11 (genes listed for only part of it)
(1) L-Valine <=> 3-Methyl-2-oxobutanoic acid. L-Valine + 2-Oxoglutarate <=> 3-Methyl-2-oxobutanoic acid + L-Glutamate (R01214, EC 2.6.1.42). Catalysed by branched-chain amino acid aminotransferase: FGE20_11265.
(2) 3-Methyl-2-oxobutanoic acid => 2-Dehydropantoate. 5,10-Methylenetetrahydrofolate + 3-Methyl-2-oxobutanoic acid + H2O <=> Tetrahydrofolate + 2-Dehydropantoate (R01226, EC 2.1.2.11). Catalysed by 3-methyl-2-oxobutanoate hydroxymethyltransferase: panB (FGE20_05600).
(3) 2-Dehydropantoate => (R)-Pantoate. Reaction R02472. No gene is listed for this step.
(4) New starting compound: L-Aspartate => beta-Alanine. L-Aspartate <=> beta-Alanine + CO2 (R00489, EC 4.1.1.11). Catalysed by aspartate 1-decarboxylase: FGE20_07455.
(5) (R)-Pantoate + beta-Alanine => Pantothenate. ATP + (R)-Pantoate + beta-Alanine <=> AMP + Diphosphate + Pantothenate (R02473, EC 6.3.2.1). Catalysed by pantoate--beta-alanine ligase: FGE20_07325.

## Reaction sequence 12 (genes listed for only part of it)
(1) Tetrahydrofolate => 5,10-Methylenetetrahydrofolate. 5,10-Methylenetetrahydrofolate + Glycine + H2O <=> Tetrahydrofolate + L-Serine (R00945, EC 2.1.2.1). Catalysed by glycine hydroxymethyltransferase: FGE20_01955.
(2) 5,10-Methylenetetrahydrofolate <=> 5,10-Methenyltetrahydrofolate. 5,10-Methylenetetrahydrofolate + NADP+ <=> 5,10-Methenyltetrahydrofolate + NADPH (R01220, EC 1.5.1.5). Catalysed by methylenetetrahydrofolate dehydrogenase (NADP+) / methenyltetrahydrofolate cyclohydrolase: FGE20_05510.
(3) 5,10-Methenyltetrahydrofolate <=> 10-Formyltetrahydrofolate. 5,10-Methenyltetrahydrofolate + H2O <=> 10-Formyltetrahydrofolate + H+ (R01655, EC 3.5.4.9). Catalysed by methylenetetrahydrofolate dehydrogenase (NADP+) / methenyltetrahydrofolate cyclohydrolase: FGE20_05510.
(4) 10-Formyltetrahydrofolate => Tetrahydrofolate. Reaction R00943. No gene is listed for this step.

## Further reactions
* Uroporphyrinogen III => Precorrin 2. 2 S-Adenosyl-L-methionine + Uroporphyrinogen III <=> 2 S-Adenosyl-L-homocysteine + Precorrin 2 (R03194, EC 2.1.1.107). Catalysed by uroporphyrin-III C-methyltransferase: cobA (FGE20_07400).
* Malonyl-[acp] methyl ester => 3-Ketoglutaryl-[acp] methyl ester. Malonyl-[acp] methyl ester + Malonyl-[acyl-carrier protein] <=> 3-Ketoglutaryl-[acp] methyl ester + CO2 + Acyl-carrier protein (R10115, EC 2.3.1.179). Catalysed by 3-oxoacyl-[acyl-carrier-protein] synthase II: fabF (FGE20_06245), fabF (FGE20_08700).
* 3-Ketoglutaryl-[acp] methyl ester => 3-Hydroxyglutaryl-[acp] methyl ester. 3-Ketoglutaryl-[acp] methyl ester + NADPH + H+ <=> 3-Hydroxyglutaryl-[acp] methyl ester + NADP+ (R10116, EC 1.1.1.100). Catalysed by 3-oxoacyl-[acyl-carrier protein] reductase: fabG (FGE20_04920), FGE20_10400.
* Glutaryl-[acp] methyl ester => 3-Ketopimeloyl-[acp] methyl ester. Glutaryl-[acp] methyl ester + Malonyl-[acyl-carrier protein] <=> 3-Ketopimeloyl-[acp] methyl ester + CO2 + Acyl-carrier protein (R10119, EC 2.3.1.179). Catalysed by 3-oxoacyl-[acyl-carrier-protein] synthase II: fabF.
* 3-Ketopimeloyl-[acp] methyl ester => 3-Hydroxypimeloyl-[acp] methyl ester. 3-Ketopimeloyl-[acp] methyl ester + NADPH + H+ <=> 3-Hydroxypimeloyl-[acp] methyl ester + NADP+ (R10120, EC 1.1.1.100). Catalysed by 3-oxoacyl-[acyl-carrier protein] reductase: fabG, FGE20_10400.
* 2-Methoxy-6-all-trans-polyprenyl-1,4-benzoquinol => 5-Methoxy-2-methyl-3-(all-trans-polyprenyl)benzene-1,4-diol. S-Adenosyl-L-methionine + 2-Methoxy-6-all-trans-polyprenyl-1,4-benzoquinol <=> S-Adenosyl-L-homocysteine + 5-Methoxy-2-methyl-3-(all-trans-polyprenyl)benzene-1,4-diol (R09737, EC 2.1.1.201). Catalysed by demethylmenaquinone methyltransferase / 2-methoxy-6-polyprenyl-1,4-benzoquinol methylase: ubiE.
* Cob(II)yrinate a,c diamide => Adenosyl cobyrinate a,c diamide. 2 ATP + 2 Cob(II)yrinate a,c diamide + [Reduced NADPH---hemoprotein reductase] <=> 2 Triphosphate + 2 Adenosyl cobyrinate a,c diamide + [Oxidized NADPH---hemoprotein reductase] (R12184, EC 2.5.1.17). Catalysed by cob(I)alamin adenosyltransferase: FGE20_02340.
* Dimethylbenzimidazole => N1-(5-Phospho-alpha-D-ribosyl)-5,6-dimethylbenzimidazole. Nicotinate D-ribonucleotide + Dimethylbenzimidazole <=> Nicotinate + N1-(5-Phospho-alpha-D-ribosyl)-5,6-dimethylbenzimidazole + H+ (R04148, EC 2.4.2.21). Catalysed by nicotinate-nucleotide--dimethylbenzimidazole phosphoribosyltransferase: cobT (FGE20_09175).
* N1-(5-Phospho-alpha-D-ribosyl)-5,6-dimethylbenzimidazole => alpha-Ribazole. N1-(5-Phospho-alpha-D-ribosyl)-5,6-dimethylbenzimidazole + H2O <=> alpha-Ribazole + Orthophosphate (R04594, EC 3.1.3.73). Catalysed by alpha-ribazole phosphatase: cobC (FGE20_10950).
* Adenosine-GDP-cobinamide + alpha-Ribazole => Cobamide coenzyme. Cobamide coenzyme + GMP <=> Adenosine-GDP-cobinamide + alpha-Ribazole (R05223, EC 2.7.8.26). Catalysed by adenosylcobinamide-GDP ribazoletransferase: FGE20_10955.
* Coproporphyrin III => Fe-coproporphyrin III. Fe-coproporphyrin III + 2 H+ <=> Coproporphyrin III + Fe2+ (R11329, EC 4.99.1.9). Catalysed by protoporphyrin/coproporphyrin ferrochelatase: FGE20_06805.
* D-Fructose 6-phosphate => D-Mannose 6-phosphate. D-Mannose 6-phosphate <=> D-Fructose 6-phosphate (R00772, EC 5.3.1.8). Catalysed by mannose-6-phosphate isomerase: FGE20_07230.
* UDP-glucose => UDP-glucuronate. UDP-glucose + H2O + 2 NAD+ <=> UDP-glucuronate + 2 NADH + 2 H+ (R00286, EC 1.1.1.22). Catalysed by UDPglucose 6-dehydrogenase: FGE20_07970, FGE20_07980.
* 2-Oxo-3-hydroxy-4-phosphobutanoate <=> O-Phospho-4-hydroxy-L-threonine. O-Phospho-4-hydroxy-L-threonine + 2-Oxoglutarate <=> 2-Oxo-3-hydroxy-4-phosphobutanoate + L-Glutamate (R05085, EC 2.6.1.52). Catalysed by phosphoserine aminotransferase: serC (FGE20_00085).
* 3-Amino-2-oxopropyl phosphate => Pyridoxine phosphate. 3-Amino-2-oxopropyl phosphate + 1-Deoxy-D-xylulose 5-phosphate <=> Pyridoxine phosphate + Orthophosphate + 2 H2O (R05838, EC 2.6.99.2). Catalysed by pyridoxine 5-phosphate synthase: FGE20_09980.
* Pyridoxine phosphate => Pyridoxal phosphate. Pyridoxine phosphate + Oxygen <=> Hydrogen peroxide + Pyridoxal phosphate (R00278, EC 1.4.3.5). Catalysed by pyridoxamine 5'-phosphate oxidase: pdxH (FGE20_07445).
* Thiamine => Thiamin diphosphate. ATP + Thiamine <=> AMP + Thiamin diphosphate (R00619, EC 2.7.6.2). Catalysed by thiamine pyrophosphokinase: FGE20_02345.
* L-Glutamine => Carbamoyl phosphate. 2 ATP + L-Glutamine + HCO3- + H2O <=> 2 ADP + Orthophosphate + L-Glutamate + Carbamoyl phosphate (R00575, EC 6.3.5.5). Catalysed by carbamoyl-phosphate synthase large subunit: carB (FGE20_08570); carbamoyl-phosphate synthase small subunit: carA (FGE20_08575).
* Carbamoyl phosphate => N-Carbamoyl-L-aspartate. Carbamoyl phosphate + L-Aspartate <=> Orthophosphate + N-Carbamoyl-L-aspartate (R01397, EC 2.1.3.2). Catalysed by aspartate carbamoyltransferase catalytic subunit: FGE20_08580.
* N-Carbamoyl-L-aspartate => (S)-Dihydroorotate. (S)-Dihydroorotate + H2O <=> N-Carbamoyl-L-aspartate (R01993, EC 3.5.2.3). Catalysed by dihydroorotase: FGE20_03035.
* (S)-Dihydroorotate => Orotate. (S)-Dihydroorotate + Quinone <=> Orotate + Hydroquinone (R01868, EC 1.3.5.2). Catalysed by dihydroorotate dehydrogenase: FGE20_08160.
* Orotate + 5-Phospho-alpha-D-ribose 1-diphosphate => Orotidine 5'-phosphate. Orotidine 5'-phosphate + Diphosphate <=> Orotate + 5-Phospho-alpha-D-ribose 1-diphosphate (R01870, EC 2.4.2.10). Catalysed by uridine monophosphate synthetase: FGE20_10495.
* Orotidine 5'-phosphate => UMP. Orotidine 5'-phosphate <=> UMP + CO2 (R00965, EC 4.1.1.23). Catalysed by uridine monophosphate synthetase: FGE20_10495.
* Dethiobiotin => Biotin. Dethiobiotin + Sulfur donor + 2 S-Adenosyl-L-methionine + 2 e- + 2 H+ <=> Biotin + 2 L-Methionine + 2 5'-Deoxyadenosine (R01078, EC 2.8.1.6). Catalysed by biotin synthase: bioB (FGE20_04065).
* Chorismate => 4-Amino-4-deoxychorismate. Chorismate + L-Glutamine <=> 4-Amino-4-deoxychorismate + L-Glutamate (R01716, EC 2.6.1.85). Catalysed by para-aminobenzoate synthetase component I: FGE20_05245.
* 4-Amino-4-deoxychorismate => 4-Aminobenzoate. 4-Amino-4-deoxychorismate <=> 4-Aminobenzoate + Pyruvate (R05553, EC 4.1.3.38). Catalysed by 4-amino-4-deoxychorismate lyase: FGE20_05250.
* Phylloquinone => Phylloquinol. Phylloquinone + NADH + H+ <=> Phylloquinol + NAD+ (R03816, EC 1.6.5.2). Catalysed by NAD(P)H dehydrogenase (quinone): FGE20_10145.
* GTP => 7,8-Dihydroneopterin 3'-triphosphate. GTP + H2O <=> 7,8-Dihydroneopterin 3'-triphosphate + Formate (R00424, EC 3.5.4.16). Catalysed by GTP cyclohydrolase IA: folE (FGE20_06235), folE (FGE20_11380).
* 7,8-Dihydroneopterin 3'-triphosphate => 6-Pyruvoyltetrahydropterin. 7,8-Dihydroneopterin 3'-triphosphate <=> 6-Pyruvoyltetrahydropterin + Triphosphate (R04286, EC 4.2.3.12). Catalysed by 6-pyruvoyltetrahydropterin/6-carboxytetrahydropterin synthase: FGE20_03025.
* 4-Methyl-5-(2-phosphooxyethyl)thiazole + 4-Amino-5-hydroxymethyl-2-methylpyrimidine diphosphate => Thiamin monophosphate. 4-Amino-5-hydroxymethyl-2-methylpyrimidine diphosphate + 4-Methyl-5-(2-phosphooxyethyl)thiazole <=> Diphosphate + Thiamin monophosphate (R03223, EC 2.5.1.3). Catalysed by thiamine-phosphate pyrophosphorylase: thiE, FGE20_09890.
* Menaquinone => Menaquinol. Menaquinone + H+ + NADH <=> Menaquinol + NAD+ (R02964, EC 1.6.5.2). Catalysed by NAD(P)H dehydrogenase (quinone): FGE20_10145.
* NAD+ => NADP+. ATP + NAD+ <=> ADP + NADP+ (R00104, EC 2.7.1.23). Catalysed by NAD+ kinase: FGE20_05190.
* Dihydrofolate <=> Folate. Dihydrofolate + NAD+ <=> Folate + NADH + H+ (R02235, EC 1.5.1.3). Catalysed by dihydrofolate reductase: FGE20_03485.
* Folate => Tetrahydrofolate. Tetrahydrofolate + 2 NAD+ <=> Folate + 2 NADH + 2 H+ (R00937, EC 1.5.1.3). Catalysed by dihydrofolate reductase: FGE20_03485.
* Tetrahydrofolate <=> THF-L-glutamate. ATP + Tetrahydrofolate + L-Glutamate <=> ADP + Orthophosphate + THF-L-glutamate (R00942, EC 6.3.2.17). Catalysed by dihydrofolate synthase / folylpolyglutamate synthase: FGE20_04255.
* Folate => Tetrahydrofolate. Tetrahydrofolate + 2 NADP+ <=> Folate + 2 NADPH + 2 H+ (R00940, EC 1.5.1.3). Catalysed by dihydrofolate reductase: FGE20_03485.
* Dihydrofolate <=> Folate. Dihydrofolate + NADP+ <=> Folate + NADPH + H+ (R02236, EC 1.5.1.3). Catalysed by dihydrofolate reductase: FGE20_03485.
* UDP-glucuronate <=> UDP-D-galacturonate (R01385, EC 5.1.3.6). Catalysed by UDP-glucuronate 4-epimerase: FGE20_05315, FGE20_07985.
* Thiamine => 5-(2-Hydroxyethyl)-4-methylthiazole + 4-Amino-5-hydroxymethyl-2-methylpyrimidine. Thiamine + H2O <=> 4-Amino-5-hydroxymethyl-2-methylpyrimidine + 5-(2-Hydroxyethyl)-4-methylthiazole + H+ (R02133, EC 3.5.99.2). Catalysed by thiaminase (transcriptional activator TenA): FGE20_10730.
* 4-Amino-5-hydroxymethyl-2-methylpyrimidine => 4-Amino-2-methyl-5-(phosphooxymethyl)pyrimidine. ATP + 4-Amino-5-hydroxymethyl-2-methylpyrimidine <=> ADP + 4-Amino-2-methyl-5-(phosphooxymethyl)pyrimidine (R03471, EC 2.7.1.49). Catalysed by hydroxymethylpyrimidine/phosphomethylpyrimidine kinase: FGE20_09885, thiD.
* Enzyme N6-(dihydrolipoyl)lysine <=> Enzyme N6-(lipoyl)lysine. Enzyme N6-(dihydrolipoyl)lysine + NAD+ <=> Enzyme N6-(lipoyl)lysine + NADH + H+ (R07618, EC 1.8.1.4). Catalysed by dihydrolipoyl dehydrogenase: lpdA (FGE20_11075), lpdA (FGE20_11300).
* Pyridoxal <=> Pyridoxal phosphate. ATP + Pyridoxal <=> ADP + Pyridoxal phosphate (R00174, EC 2.7.1.35). Catalysed by pyridoxine kinase: FGE20_10765.
* L-Methionine => S-Adenosyl-L-methionine. Orthophosphate + Diphosphate + S-Adenosyl-L-methionine <=> ATP + L-Methionine + H2O (R00177, EC 2.5.1.6). Catalysed by S-adenosylmethionine synthetase: FGE20_04165.
* Nicotinamide => Nicotinate. Nicotinamide + H2O <=> Nicotinate + Ammonia (R01268, EC 3.5.1.19). Catalysed by nicotinamidase/pyrazinamidase: pncA (FGE20_09070).
* Nicotinate => Nicotinate D-ribonucleotide. Nicotinate D-ribonucleotide + Diphosphate + ADP + Orthophosphate <=> Nicotinate + 5-Phospho-alpha-D-ribose 1-diphosphate + ATP + H2O + H+ (R01724, EC 6.3.4.21). Catalysed by nicotinate phosphoribosyltransferase: pncB (FGE20_03735).
* Cob(I)alamin => Cobamide coenzyme. ATP + Cob(I)alamin <=> Triphosphate + Cobamide coenzyme (R01492, EC 2.5.1.17). Catalysed by cob(I)alamin adenosyltransferase: FGE20_02340.
* Pyridoxine <=> Pyridoxine phosphate. ATP + Pyridoxine <=> ADP + Pyridoxine phosphate (R01909, EC 2.7.1.35). Catalysed by pyridoxine kinase: FGE20_10765.
* 3-(4-Hydroxyphenyl)pyruvate => Homogentisate. 3-(4-Hydroxyphenyl)pyruvate + Oxygen <=> Homogentisate + CO2 (R02521, EC 1.13.11.27). Catalysed by 4-hydroxyphenylpyruvate dioxygenase: hppD (FGE20_10995).
* L-Cysteine => [Enzyme]-S-sulfanylcysteine. [Enzyme]-cysteine + L-Cysteine <=> [Enzyme]-S-sulfanylcysteine + L-Alanine (R07460, EC 2.8.1.7). Catalysed by cysteine desulfurase: FGE20_01425.
* Octanoic acid => [Lipoyl-carrier protein E2]-N6-octanoyl-L-lysine. ATP + Octanoic acid + Lipoyl-carrier protein E2 <=> [Lipoyl-carrier protein E2]-N6-octanoyl-L-lysine + AMP + Diphosphate (R12429, EC 6.3.1.20). Catalysed by lipoate---protein ligase: FGE20_07640.
* 7,8-Dihydrobiopterin => Tetrahydrobiopterin. Tetrahydrobiopterin + NADP+ <=> 7,8-Dihydrobiopterin + NADPH + H+ (R11765, EC 1.5.1.3). Catalysed by dihydrofolate reductase: FGE20_03485.
* THF-polyglutamate <=> THF-polyglutamate. ATP + THF-polyglutamate(n) + L-Glutamate <=> ADP + Orthophosphate + THF-polyglutamate(n+1) (R04241, EC 6.3.2.17). Catalysed by dihydrofolate synthase / folylpolyglutamate synthase: FGE20_04255.

Name of this pathway: Biosynthesis of cofactors - Elizabethkingia sp. JS20170427COW
KEGG pathway elt01240
Class: Pathway map

## Modules complete in this genome
* Adenine ribonucleotide biosynthesis, IMP => ADP,ATP (M00049)
* Pyrimidine ribonucleotide biosynthesis, UMP => UDP/UTP,CDP/CTP (M00052)
* NAD biosynthesis, aspartate => quinolinate => NAD (M00115)
* Coenzyme A biosynthesis, pantothenate => CoA (M00120)
* Lipoic acid biosynthesis, plants and bacteria, octanoyl-ACP => dihydrolipoyl-E2/H (M00881)
